Cardiolipin Biosynthesis CL(a-13:0/i-13:0/i-15:0/i-22:0) (SMP0045754, PW046660)

Organism: Homo sapiens
Category: Disease

Summary
Cardiolipin (CL) is an important component of the inner mitochondrial membrane where it constitutes about 20% of the total lipid composition. It is essential for the optimal function of numerous enzymes that are involved in mitochondrial energy metabolism. (Wikipedia) Cardiolipin biosynthesis occurs mainly in the mitochondria, but there also exists an alternative synthesis route for CDP-diacylglycerol that takes place in the endoplasmic reticulum. This second route may supplement this pathway. All membrane-localized enzymes are coloured dark green in the image. First, dihydroxyacetone phosphate (or glycerone phosphate) from glycolysis is used by the cytosolic enzyme glycerol-3-phosphate dehydrogenase [NAD(+)] to synthesize sn-glycerol 3-phosphate. Second, the mitochondrial outer membrane enzyme glycerol-3-phosphate acyltransferase esterifies an acyl-group to the sn-1 position of sn-glycerol 3-phosphate to form 1-acyl-sn-glycerol 3-phosphate (lysophosphatidic acid or LPA). Third, the enzyme 1-acyl-sn-glycerol-3-phosphate acyltransferase converts LPA into phosphatidic acid (PA or 1,2-diacyl-sn-glycerol 3-phosphate) by esterifying an acyl-group to the sn-2 position of the glycerol backbone. PA is then transferred to the inner mitochondrial membrane to continue cardiolipin synthesis. Fourth, magnesium-dependent phosphatidate cytidylyltransferase catalyzes the conversion of PA into CDP-diacylglycerol. Fifth, CDP-diacylglycerol--glycerol-3-phosphate 3-phosphatidyltransferase synthesizes phosphatidylglycerophosphate (PGP). Sixth, phosphatidylglycerophosphatase and protein-tyrosine phosphatase dephosphorylates PGP to form phosphatidylglycerol (PG). Last, cardiolipin synthase catalyzes the synthesis of cardiolipin by transferring a phosphatidyl group from a second CDP-diacylglycerol to PG. It requires a divalent metal cation cofactor. Newly synthesized cardiolipins undergo remodeling, a process carried out by the enzyme tafazzin. A mutated tafazzin gene disrupts this post-synthetic remodeling and causes Barth syndrome (BTHS), an X-linked human disease (PMID: 16973164). BTHS patients seem to lack acyl specificity and consequently, many potential cardiolipin species can exist (PMID: 16226238).

Reactions
1. NADH + Dihydroxyacetone phosphate + Hydrogen Ion => NAD + Glycerol 3-phosphate; catalysed by Glycerol-3-phosphate dehydrogenase [NAD(+)], cytoplasmic (GPD1)
2. Anteisotridecanoyl-CoA + Glycerol 3-phosphate => Coenzyme A + LPA(a-13:0/0:0); catalysed by Glycerol-3-phosphate acyltransferase 1, mitochondrial (GPAM)
3. LPA(a-13:0/0:0) + Isotridecanoyl-CoA => Coenzyme A + PA(a-13:0/i-13:0); catalysed by 1-acyl-sn-glycerol-3-phosphate acyltransferase epsilon (AGPAT5)
4. Cytidine triphosphate + PA(a-13:0/i-13:0) => CDP-DG(a-13:0/i-13:0) + Pyrophosphate; catalysed by Phosphatidate cytidylyltransferase 2 (CDS2); EC 2.7.7.41
5. CDP-DG(a-13:0/i-13:0) + Glycerol 3-phosphate => Cytidine monophosphate + PGP(a-13:0/i-13:0); catalysed by CDP-diacylglycerol--glycerol-3-phosphate 3-phosphatidyltransferase, mitochondrial (PGS1); EC 2.7.8.5
6. PGP(a-13:0/i-13:0) + Water => PG(a-13:0/i-13:0) + Phosphate; catalysed by Phosphatidylglycerophosphatase and protein-tyrosine phosphatase 1 (PTPMT1)
7. CDP-DG(i-15:0/i-22:0) + PG(a-13:0/i-13:0) => Cytidine monophosphate + CL(a-13:0/i-13:0/i-15:0/i-22:0); catalysed by Cardiolipin synthase (CRLS1)

Linked pathways
Glycolysis via Dihydroxyacetone phosphate

Proteins
Phosphatidate cytidylyltransferase 2 (CDS2, O95674); Cardiolipin synthase (CRLS1, Q9UJA2); CDP-diacylglycerol--glycerol-3-phosphate 3-phosphatidyltransferase, mitochondrial (PGS1, Q32NB8); Glycerol-3-phosphate acyltransferase 1, mitochondrial (GPAM, Q9HCL2); Glycerol-3-phosphate dehydrogenase [NAD(+)], cytoplasmic (GPD1, P21695); Phosphatidylglycerophosphatase and protein-tyrosine phosphatase 1 (PTPMT1, Q8WUK0); 1-acyl-sn-glycerol-3-phosphate acyltransferase epsilon (AGPAT5, Q9NUQ2)

Metabolites
Anteisotridecanoyl-CoA; CDP-DG(a-13:0/i-13:0); CDP-DG(i-15:0/i-22:0); CL(a-13:0/i-13:0/i-15:0/i-22:0); Coenzyme A; Cytidine monophosphate; Cytidine triphosphate; Dihydroxyacetone phosphate; Glycerol 3-phosphate; Hydrogen Ion; Isotridecanoyl-CoA; LPA(a-13:0/0:0); NAD; NADH; PA(a-13:0/i-13:0); PG(a-13:0/i-13:0); PGP(a-13:0/i-13:0); Phosphate; Pyrophosphate; Water

References
PMID 16678169, PMID 21173190, PMID 22409430, PMID 18238778, PMID 16460752, PMID 24549054, PMID 7772607, PMID 14702039, PMID 17974005